AGORA2 Helicobacter pylori GAM260Bi: genome-scale metabolic model of Helicobacter pylori GAM260Bi (version 2.01)
AGORA2 reconstructs the metabolism of human-associated microbes: drafts from KBase/ModelSEED refined with the DEMETER pipeline (Heinken et al. 2023, PMID 36658342).

The model has 1306 reactions, 1352 metabolites and 614 genes. Metabolites by compartment: cytoplasm 1128, extracellular 112, periplasm 112.
Reactions are grouped by the subsystem they have in other AGORA2 strains.

Subsystems (reactions, genes):
- Transport, periplasmatic: 214, 0
- Glycerophospholipid metabolism: 148, 31
- Exchange/demand reaction: 126, 105
- Fatty acid synthesis: 99, 6
- Nucleotide interconversion: 52, 28
- Cell wall biosynthesis: 36, 26
- Lipopolysaccharide biosynthesis: 31, 21
- Arginine and proline metabolism: 26, 32
- Folate metabolism: 25, 20
- Xenobiotics metabolism: 23, 12
- Glycolysis/gluconeogenesis: 22, 20
- Ubiquinone and other terpenoid-quinone biosynthesis: 19, 8
- Pentose phosphate pathway: 19, 16
- Peptide metabolism: 18, 2
- Valine, leucine, and isoleucine metabolism: 15, 8
- Citric acid cycle: 15, 17
- Glycine, serine, alanine, and threonine metabolism: 15, 16
- Methionine and cysteine metabolism: 15, 13
- NAD metabolism: 15, 12
- Terpenoid backbone biosynthesis: 14, 10
- Lysine metabolism: 12, 16
- Vitamin B6 metabolism: 12, 13
- Tryptophan metabolism: 12, 17
- Miscellaneous: 12, 21
- Flavonoid, isoflavonoid, and polyphenol metabolism: 12, 7
- Pyruvate metabolism: 11, 19
- CoA synthesis: 11, 10
- Purine synthesis: 11, 7
- Vitamin B2 metabolism: 11, 10
- Purine catabolism: 10, 8
- Vitamin B12 metabolism: 10, 1
- Alanine and aspartate metabolism: 10, 10
- Phenylalanine metabolism: 10, 12
- Fatty acid oxidation: 9, 7
- Aminosugar metabolism: 9, 11
- Pyrimidine synthesis: 9, 11
- Fructose and mannose metabolism: 9, 11
- Glutathione metabolism: 8, 6
- Biotin metabolism: 8, 7
- Heme synthesis: 8, 7
- Pyrimidine catabolism: 7, 5
- Tyrosine metabolism: 7, 8
- Propanoate metabolism: 7, 10
- Glutamate metabolism: 7, 8
- Thiamine metabolism: 7, 10
- Respiration: 6, 6
- Beta-alanine metabolism: 5, 5
- Pentose and glucuronate interconversions: 5, 6
- Urea cycle: 5, 8
- Nucleotide sugar metabolism: 4, 3
- Phenylpropanoid biosynthesis: 4, 2
- Drug metabolism: 4, 2
- Cholesterol metabolism: 4, 3
- O-glycan degradation: 4, 1
- Sulfur metabolism: 4, 6
- Vitamin A metabolism: 4, 5
- Zeatin biosynthesis: 3, 3
- N-glycan degradation: 3, 3
- Galactose metabolism: 3, 7
- Tetrahydrobiopterin metabolism: 3, 2
- Glyoxylate and dicarboxylate metabolism: 3, 2
- Histidine metabolism: 3, 4
- Inositol phosphate metabolism: 3, 4
- ROS detoxification: 3, 6
- Chlorocyclohexane and chlorobenzene degradation: 2, 1
- Aminobenzoate degradation: 2, 2
- Nucleotide salvage pathway: 2, 3
- Atrazine degradation: 2, 2
- Oxidative phosphorylation: 2, 2
- Squalene and cholesterol synthesis: 2, 3
- Methane metabolism: 2, 1
- Bile acid metabolism: 2, 0
- tRNA Charging: 2, 3
- Selenoamino acid metabolism: 2, 2
- Taurine and hypotaurine metabolism: 2, 4
- Histone phosphorylation: 2, 4
- Limonene and pinene degradation: 2, 2
- Others: 2, 2
- Unassigned: 2, 1
- Ascorbate and aldarate metabolism: 1, 2
- Benzoate degradation: 1, 1
- Butanoate metabolism: 1, 1
- Carbon fixation pathways in prokaryotes: 1, 2
- Plant polysaccharide degradation: 1, 1
- Steroid metabolism: 1, 1
- Transport, extracellular: 1, 0
- C5-branched dibasic acid metabolism: 1, 2
- Geraniol degradation: 1, 2
- Sphingolipid metabolism: 1, 2
- Naphthalene degradation: 1, 1
- Cyanoamino acid metabolism: 1, 2
- Starch and sucrose metabolism: 1, 1
- Isoquinoline alkaloid biosynthesis: 1, 1
- CoA catabolism: 1, 1
- Bile acid synthesis: 1, 2
- Reactions with no subsystem: 1, 0